One subsystem of 28189.7 (emmamglass/Bacterial_Pathogens_GENRE_Database), a genome-scale metabolic model of Capnocytophaga cynodegmi: 4 reactions and 4 genes.
The model file names no subsystems; reactions are grouped by the subsystem or pathway that their identifiers have in BiGG, VMH, KEGG or MetaCyc, so a group may be only a fragment of its pathway.
Identifiers like ccyn:CGC48_01865 are KEGG genes, often of other species, which seem to stand in for this genome's matching genes.

reaction | equation | compartment | EC | gene rule | PMID
3'-Phospho-5'-Adenylyl Sulfate 3'-Phosphohydrolase | H2O + 3-phosphoadenylylsulfate → Phosphate + APS | cytosol | 3.1.3.7 | ccyn:CGC48_01865 | -
thiosulfate:6-decylubiquinone oxidoreductase | Decylubiquinone + 2 H2S2O3 ⇌ Decylubiquinol + Tetrathionate | cytosol | 1.8.5.2 | aamb:D1866_07865 | -
alkanesulfonate, reduced-FMN:oxygen oxidoreductase | Alkanesulfonate + FMNH2 + O2 ⇌ RCHO + H2O + FMN + Sulfite | cytosol | 1.14.14.5 | meti:DK427_01890 | -
Phosphoadenylyl-Sulfate Reductase (Thioredoxin) | 3-phosphoadenylylsulfate + trdrd ⇌ Adenosine 3-5-bisphosphate + H+ + Sulfite + trdox | cytosol | 1.8.4.8 | ccyn:CGC48_08745 | -

Subsystem: Sulfur metabolism